Cardiolipin Biosynthesis CL(a-13:0/i-17:0/i-24:0/i-21:0) (SMP0047189, PW048095)

Organism: Homo sapiens
Category: Disease

Description
Cardiolipin (CL) is an important component of the inner mitochondrial membrane where it constitutes about 20% of the total lipid composition. It is essential for the optimal function of numerous enzymes that are involved in mitochondrial energy metabolism. (Wikipedia) Cardiolipin biosynthesis occurs mainly in the mitochondria, but there also exists an alternative synthesis route for CDP-diacylglycerol that takes place in the endoplasmic reticulum. This second route may supplement this pathway. All membrane-localized enzymes are coloured dark green in the image. First, dihydroxyacetone phosphate (or glycerone phosphate) from glycolysis is used by the cytosolic enzyme glycerol-3-phosphate dehydrogenase [NAD(+)] to synthesize sn-glycerol 3-phosphate. Second, the mitochondrial outer membrane enzyme glycerol-3-phosphate acyltransferase esterifies an acyl-group to the sn-1 position of sn-glycerol 3-phosphate to form 1-acyl-sn-glycerol 3-phosphate (lysophosphatidic acid or LPA). Third, the enzyme 1-acyl-sn-glycerol-3-phosphate acyltransferase converts LPA into phosphatidic acid (PA or 1,2-diacyl-sn-glycerol 3-phosphate) by esterifying an acyl-group to the sn-2 position of the glycerol backbone. PA is then transferred to the inner mitochondrial membrane to continue cardiolipin synthesis. Fourth, magnesium-dependent phosphatidate cytidylyltransferase catalyzes the conversion of PA into CDP-diacylglycerol. Fifth, CDP-diacylglycerol--glycerol-3-phosphate 3-phosphatidyltransferase synthesizes phosphatidylglycerophosphate (PGP). Sixth, phosphatidylglycerophosphatase and protein-tyrosine phosphatase dephosphorylates PGP to form phosphatidylglycerol (PG). Last, cardiolipin synthase catalyzes the synthesis of cardiolipin by transferring a phosphatidyl group from a second CDP-diacylglycerol to PG. It requires a divalent metal cation cofactor. Newly synthesized cardiolipins undergo remodeling, a process carried out by the enzyme tafazzin. A mutated tafazzin gene disrupts this post-synthetic remodeling and causes Barth syndrome (BTHS), an X-linked human disease (PMID: 16973164). BTHS patients seem to lack acyl specificity and consequently, many potential cardiolipin species can exist (PMID: 16226238).

Proteins
Phosphatidate cytidylyltransferase 2 (CDS2, O95674); Cardiolipin synthase (CRLS1, Q9UJA2); CDP-diacylglycerol--glycerol-3-phosphate 3-phosphatidyltransferase, mitochondrial (PGS1, Q32NB8); Glycerol-3-phosphate acyltransferase 1, mitochondrial (GPAM, Q9HCL2); Glycerol-3-phosphate dehydrogenase [NAD(+)], cytoplasmic (GPD1, P21695); Phosphatidylglycerophosphatase and protein-tyrosine phosphatase 1 (PTPMT1, Q8WUK0); 1-acyl-sn-glycerol-3-phosphate acyltransferase epsilon (AGPAT5, Q9NUQ2)

Metabolites
Anteisotridecanoyl-CoA; CDP-DG(a-13:0/i-17:0); CDP-DG(i-24:0/i-21:0); CL(a-13:0/i-17:0/i-24:0/i-21:0); Coenzyme A; Cytidine monophosphate; Cytidine triphosphate; Dihydroxyacetone phosphate; Glycerol 3-phosphate; Hydrogen Ion; Isoheptadecanoyl-CoA; LPA(a-13:0/0:0); NAD; NADH; PA(a-13:0/i-17:0); PG(a-13:0/i-17:0); PGP(a-13:0/i-17:0); Phosphate; Pyrophosphate; Water

Steps
1. NADH + Dihydroxyacetone phosphate + Hydrogen Ion => NAD + Glycerol 3-phosphate; enzyme: Glycerol-3-phosphate dehydrogenase [NAD(+)], cytoplasmic (GPD1)
2. Anteisotridecanoyl-CoA + Glycerol 3-phosphate => Coenzyme A + LPA(a-13:0/0:0); enzyme: Glycerol-3-phosphate acyltransferase 1, mitochondrial (GPAM)
3. Isoheptadecanoyl-CoA + LPA(a-13:0/0:0) => Coenzyme A + PA(a-13:0/i-17:0); enzyme: 1-acyl-sn-glycerol-3-phosphate acyltransferase epsilon (AGPAT5)
4. Cytidine triphosphate + PA(a-13:0/i-17:0) => CDP-DG(a-13:0/i-17:0) + Pyrophosphate; enzyme: Phosphatidate cytidylyltransferase 2 (CDS2); EC 2.7.7.41
5. CDP-DG(a-13:0/i-17:0) + Glycerol 3-phosphate => Cytidine monophosphate + PGP(a-13:0/i-17:0); enzyme: CDP-diacylglycerol--glycerol-3-phosphate 3-phosphatidyltransferase, mitochondrial (PGS1); EC 2.7.8.5
6. Water + PGP(a-13:0/i-17:0) => Phosphate + PG(a-13:0/i-17:0); enzyme: Phosphatidylglycerophosphatase and protein-tyrosine phosphatase 1 (PTPMT1)
7. CDP-DG(i-24:0/i-21:0) + PG(a-13:0/i-17:0) => Cytidine monophosphate + CL(a-13:0/i-17:0/i-24:0/i-21:0); enzyme: Cardiolipin synthase (CRLS1)

Linked pathways
Glycolysis via Dihydroxyacetone phosphate

References
PMID 16678169, PMID 21173190, PMID 22409430, PMID 18238778, PMID 16460752, PMID 24549054, PMID 7772607, PMID 14702039, PMID 17974005